One subsystem of Prokaryote_Universal (emmamglass/reconstructor), a genome-scale metabolic model of an organism or community that the file does not name: 33 reactions.
The model file names no subsystems; reactions are grouped by the subsystem or pathway that their identifiers have in BiGG, VMH, KEGG or MetaCyc, so a group may be only a fragment of its pathway.

1. RXN-10942, EC 3.1.3.26, 3.1.3.62
   H2O + Phytate <=> Phosphate + (1R,2R,3S,4R,5S,6S)-6-hydroxycyclohexane-1,2,3,4,5-pentayl pentakis(phosphate)  (cytosol)

2. RXN-10942, EC 3.1.3.26, 3.1.3.62
   H2O + Phytate <=> Phosphate + (1R,2R,3S,4R,5S,6S)-6-hydroxycyclohexane-1,2,3,4,5-pentayl pentakis(phosphate)  (cytosol)

3. RXN-7242
   H2O + (1R,2R,3S,4R,5S,6S)-6-hydroxycyclohexane-1,2,3,4,5-pentayl pentakis(phosphate) <=> Phosphate + 1D-myo-inositol (1,2,5,6) tetrakisphosphate  (cytosol)

4. RXN-7243
   H2O + Inositol 1,2,4,5,6-pentakisphosphate <=> Phosphate + 1D-myo-inositol (1,2,5,6) tetrakisphosphate  (cytosol)

5. RXN-7244
   H2O + 1D-myo-inositol (1,2,5,6) tetrakisphosphate <=> Phosphate + 1D-myo-inositol (1,2,6) trisphosphate  (cytosol)

6. RXN-7245
   H2O + 1D-myo-inositol (1,2,6) trisphosphate => Phosphate + 1D-myo-inositol (1,2) biphosphate  (cytosol)

7. RXN-7246
   H2O + 1D-myo-inositol (1,2) biphosphate => Phosphate + (1s,2R,3S,4s,5R,6S)-2,3,4,5,6-pentahydroxycyclohexyl phosphate  (cytosol)

8. RXN-10949, EC 3.1.3.25
   H2O + (1s,2R,3S,4s,5R,6S)-2,3,4,5,6-pentahydroxycyclohexyl phosphate => Phosphate + L-Inositol  (cytosol)

9. RXN-10949, EC 3.1.3.25
   H2O + (1s,2R,3S,4s,5R,6S)-2,3,4,5,6-pentahydroxycyclohexyl phosphate => Phosphate + L-Inositol  (cytosol)

10. RXN-10949, EC 3.1.3.25
   H2O + (1s,2R,3S,4s,5R,6S)-2,3,4,5,6-pentahydroxycyclohexyl phosphate => Phosphate + L-Inositol  (cytosol)

11. RXN-10949, EC 3.1.3.25
   H2O + (1s,2R,3S,4s,5R,6S)-2,3,4,5,6-pentahydroxycyclohexyl phosphate => Phosphate + L-Inositol  (cytosol)

12. RXN-7251
   H2O + 1D-myo-inositol (1,2) biphosphate => Phosphate + Inositol 1-phosphate  (cytosol)

13. RXN-7246
   H2O + 1D-myo-inositol (1,2) biphosphate => Phosphate + (1s,2R,3S,4s,5R,6S)-2,3,4,5,6-pentahydroxycyclohexyl phosphate  (cytosol)

14. RXN-7251
   H2O + 1D-myo-inositol (1,2) biphosphate => Phosphate + Inositol 1-phosphate  (cytosol)

15. RXN-7251
   H2O + 1D-myo-inositol (1,2) biphosphate => Phosphate + Inositol 1-phosphate  (cytosol)

16. RXN-7246
   H2O + 1D-myo-inositol (1,2) biphosphate => Phosphate + (1s,2R,3S,4s,5R,6S)-2,3,4,5,6-pentahydroxycyclohexyl phosphate  (cytosol)

17. RXN-7249
   H2O + 1D-myo-inositol (1,2,3,6) tetrakisphosphate <=> Phosphate + 1D-myo-inositol (1,2,6) trisphosphate  (cytosol)

18. RXN-7244
   H2O + 1D-myo-inositol (1,2,5,6) tetrakisphosphate <=> Phosphate + 1D-myo-inositol (1,2,6) trisphosphate  (cytosol)

19. RXN-7245
   H2O + 1D-myo-inositol (1,2,6) trisphosphate => Phosphate + 1D-myo-inositol (1,2) biphosphate  (cytosol)

20. RXN-7249
   H2O + 1D-myo-inositol (1,2,3,6) tetrakisphosphate <=> Phosphate + 1D-myo-inositol (1,2,6) trisphosphate  (cytosol)

21. RXN-7243
   H2O + Inositol 1,2,4,5,6-pentakisphosphate <=> Phosphate + 1D-myo-inositol (1,2,5,6) tetrakisphosphate  (cytosol)

22. RXN-7247
   H2O + (1R,2R,3S,4R,5S,6S)-6-hydroxycyclohexane-1,2,3,4,5-pentayl pentakis(phosphate) <=> Phosphate + 1D-myo-inositol (1,2,3,6) tetrakisphosphate  (cytosol)

23. RXN-7248
   H2O + 1D-myo-inositol (1,2,3,6) tetrakisphosphate <=> Phosphate + 1D-myo-inositol (1,2,3) trisphosphate  (cytosol)

24. RXN-7250
   H2O + 1D-myo-inositol (1,2,3) trisphosphate => Phosphate + 1D-myo-inositol (1,2) biphosphate  (cytosol)

25. RXN-7248
   H2O + 1D-myo-inositol (1,2,3,6) tetrakisphosphate <=> Phosphate + 1D-myo-inositol (1,2,3) trisphosphate  (cytosol)

26. RXN-7250
   H2O + 1D-myo-inositol (1,2,3) trisphosphate => Phosphate + 1D-myo-inositol (1,2) biphosphate  (cytosol)

27. RXN-7250
   H2O + 1D-myo-inositol (1,2,3) trisphosphate => Phosphate + 1D-myo-inositol (1,2) biphosphate  (cytosol)

28. RXN-7250
   H2O + 1D-myo-inositol (1,2,3) trisphosphate => Phosphate + 1D-myo-inositol (1,2) biphosphate  (cytosol)

29. RXN-7248
   H2O + 1D-myo-inositol (1,2,3,6) tetrakisphosphate <=> Phosphate + 1D-myo-inositol (1,2,3) trisphosphate  (cytosol)

30. RXN-7248
   H2O + 1D-myo-inositol (1,2,3,6) tetrakisphosphate <=> Phosphate + 1D-myo-inositol (1,2,3) trisphosphate  (cytosol)

31. RXN-7247
   H2O + (1R,2R,3S,4R,5S,6S)-6-hydroxycyclohexane-1,2,3,4,5-pentayl pentakis(phosphate) <=> Phosphate + 1D-myo-inositol (1,2,3,6) tetrakisphosphate  (cytosol)

32. RXN-7247
   H2O + (1R,2R,3S,4R,5S,6S)-6-hydroxycyclohexane-1,2,3,4,5-pentayl pentakis(phosphate) <=> Phosphate + 1D-myo-inositol (1,2,3,6) tetrakisphosphate  (cytosol)

33. Myo-Inositol-Hexakisphosphate 4-Phosphohydrolase, EC 3.1.3.26, 3.1.3.62
   H2O + Phytate <=> Phosphate + (1R,2R,3S,4R,5S,6S)-6-hydroxycyclohexane-1,2,3,4,5-pentayl pentakis(phosphate)  (cytosol)

Subsystem: phytate degradation I